ModelinRefCondition_phpyr_c (bgoli/cbmpy-dev): Galactolipids metabolism
Organism: an organism or community that the file does not name
23 reactions.
The model file names no subsystems; reactions are grouped by the subsystem or pathway that their identifiers have in BiGG, VMH, KEGG or MetaCyc, so a group may be only a fragment of its pathway.

1. Phosphatidate phosphatase (n-C18_3)
   H2O + 1,2-dioctadec-6-9-12-trienoyl-sn-glycerol 3-phosphate → Phosphate + 1,2-Diacyl-sn-glycerol (dioctadec-6-9-12-trienoyl, n-C18_3)  (cytosol)

2. UDPgalactose_1,2-diacylglycerol 3-beta-D-galactosyltransferase (n-C18_3)
   UDPgalactose + 1,2-Diacyl-sn-glycerol (dioctadec-6-9-12-trienoyl, n-C18_3) → H+ + UDP + 1,2-Diacyl-3-beta-D-galactosyl-sn-glycerol (n-C18_3)  (cytosol)

3. digalactosyldiacylglycerol synthase (n-C18_3)
   UDPgalactose + 1,2-Diacyl-3-beta-D-galactosyl-sn-glycerol (n-C18_3) → UDP + Digalactosyl-diacylglycerol(n-C18_3)  (cytosol)

4. Phosphatidate phosphatase (n-C18_1)
   H2O + 1,2-dioctadec-9-enoyl-sn-glycerol 3-phosphate → Phosphate + 1,2-Diacyl-sn-glycerol (dioctadec-9-enoyl, n-C18_1)  (cytosol)

5. UDPgalactose_1,2-diacylglycerol 3-beta-D-galactosyltransferase (n-C18_1)
   UDPgalactose + 1,2-Diacyl-sn-glycerol (dioctadec-9-enoyl, n-C18_1) → H+ + UDP + 1,2-Diacyl-3-beta-D-galactosyl-sn-glycerol (n-C18_1)  (cytosol)

6. digalactosyldiacylglycerol synthase (n-C18_1)
   UDPgalactose + 1,2-Diacyl-3-beta-D-galactosyl-sn-glycerol (n-C18_1) → UDP + Digalactosyl-diacylglycerol(n-C18_1)  (cytosol)

7. Phosphatidate phosphatase (n-C18_4)
   H2O + 1,2-dioctadec-6-9-12-15-tetraenoyl-sn-glycerol 3-phosphate → Phosphate + 1,2-Diacyl-sn-glycerol (dioctadec-6-9-12-15-tetraenoyl, n-C18_4)  (cytosol)

8. UDPgalactose_1,2-diacylglycerol 3-beta-D-galactosyltransferase (n-C18_4)
   UDPgalactose + 1,2-Diacyl-sn-glycerol (dioctadec-6-9-12-15-tetraenoyl, n-C18_4) → H+ + UDP + 1,2-Diacyl-3-beta-D-galactosyl-sn-glycerol (n-C18_4)  (cytosol)

9. digalactosyldiacylglycerol synthase (n-C18_4)
   UDPgalactose + 1,2-Diacyl-3-beta-D-galactosyl-sn-glycerol (n-C18_4) → UDP + Digalactosyl-diacylglycerol(n-C18_4)  (cytosol)

10. Phosphatidate phosphatase (n-C18_2)
   H2O + 1,2-dioctadec-9-12-dienoyl-sn-glycerol 3-phosphate → Phosphate + 1,2-Diacyl-sn-glycerol (dioctadec-9-12-dienoyl, n-C18_2)  (cytosol)

11. UDPgalactose_1,2-diacylglycerol 3-beta-D-galactosyltransferase (n-C18_2)
   UDPgalactose + 1,2-Diacyl-sn-glycerol (dioctadec-9-12-dienoyl, n-C18_2) → H+ + UDP + 1,2-Diacyl-3-beta-D-galactosyl-sn-glycerol (n-C18_2)  (cytosol)

12. digalactosyldiacylglycerol synthase (n-C18_2)
   UDPgalactose + 1,2-Diacyl-3-beta-D-galactosyl-sn-glycerol (n-C18_2) → UDP + Digalactosyl-diacylglycerol(n-C18_2)  (cytosol)

13. UDPgalactose_1,2-diacylglycerol 3-beta-D-galactosyltransferase (n-C16_0)
   UDPgalactose + 1,2-Diacyl-sn-glycerol (dihexadecanoyl, n-C16_0) → H+ + 1,2-Diacyl-3-beta-D-galactosyl-sn-glycerol (n-C16) + UDP  (cytosol)

14. digalactosyldiacylglycerol synthase (n-C16_0)
   UDPgalactose + 1,2-Diacyl-3-beta-D-galactosyl-sn-glycerol (n-C16) → Digalactosyl-diacylglycerol(n-C16) + UDP  (cytosol)

15. UDPgalactose_1,2-diacylglycerol 3-beta-D-galactosyltransferase (n-C16_1)
   UDPgalactose + 1,2-Diacyl-sn-glycerol (dihexadec-9-enoyl, n-C16_1) → H+ + UDP + 1,2-Diacyl-3-beta-D-galactosyl-sn-glycerol (n-C16_1)  (cytosol)

16. digalactosyldiacylglycerol synthase (n-C16_1)
   UDPgalactose + 1,2-Diacyl-3-beta-D-galactosyl-sn-glycerol (n-C16_1) → UDP + Digalactosyl-diacylglycerol(n-C16_1)  (cytosol)

17. UDPgalactose_1,2-diacylglycerol 3-beta-D-galactosyltransferase (n-C18_1)
   UDPgalactose + 1,2-Diacyl-sn-glycerol (dioctadec-11-enoyl, n-C18_1) → H+ + UDP + 1,2-Diacyl-3-beta-D-galactosyl-sn-glycerol (n-C18_1)  (cytosol)

18. digalactosyldiacylglycerol synthase (n-C18_1)
   UDPgalactose + 1,2-Diacyl-3-beta-D-galactosyl-sn-glycerol (n-C18_1) → UDP + Digalactosyl-diacylglycerol(n-C18_1)  (cytosol)

19. UDPgalactose_1,2-diacylglycerol 3-beta-D-galactosyltransferase (n-C18_0)
   UDPgalactose + 1,2-Diacyl-sn-glycerol (dioctadecanoyl, n-C18_0) → H+ + UDP + 1,2-Diacyl-3-beta-D-galactosyl-sn-glycerol (n-C18_0)  (cytosol)

20. digalactosyldiacylglycerol synthase (n-C18_0)
   UDPgalactose + 1,2-Diacyl-3-beta-D-galactosyl-sn-glycerol (n-C18_0) → UDP + Digalactosyl-diacylglycerol(n-C18_0)  (cytosol)

21. Phosphatidate phosphatase (n-C18_3)
   H2O + 1,2-dioctadec-9-12-15-trienoyl-sn-glycerol 3-phosphate → Phosphate + 1,2-Diacyl-sn-glycerol (dioctadec-9-12-15-trienoyl, n-C18_3)  (cytosol)

22. UDPgalactose_1,2-diacylglycerol 3-beta-D-galactosyltransferase (n-C18_3)
   UDPgalactose + 1,2-Diacyl-sn-glycerol (dioctadec-9-12-15-trienoyl, n-C18_3) → H+ + UDP + 1,2-Diacyl-3-beta-D-galactosyl-sn-glycerol (n-C18_3)  (cytosol)

23. digalactosyldiacylglycerol synthase (n-C18_3)
   UDPgalactose + 1,2-Diacyl-3-beta-D-galactosyl-sn-glycerol (n-C18_3) → UDP + Digalactosyl-diacylglycerol(n-C18_3)  (cytosol)